DNA replication - Hydrogenophaga sp. BPS33
KEGG pathway hyn03030
Organism: Hydrogenophaga sp. BPS33 (Prokaryotes > Bacteria > Betaproteobacteria > Hydrogenophaga)
The steps and any description are KEGG's general ones. This genome's genes are matched to them by orthology.
Class: Genetic Information Processing > Replication and repair

## Genes
F9K07_00970: 3'-5' exonuclease [K02342; EC 2.7.7.7]
F9K07_10480: DNA polymerase III subunit epsilon [K02342; EC 2.7.7.7]
dnaQ (F9K07_12605): DNA polymerase III subunit epsilon [K02342; EC 2.7.7.7]
dnaE (F9K07_19045): DNA polymerase III subunit alpha [K02337; EC 2.7.7.7]
F9K07_16290: DNA polymerase III subunit gamma/tau [K02343; EC 2.7.7.7]
F9K07_14835: DNA polymerase III subunit delta' [K02341; EC 2.7.7.7]
F9K07_28185: DNA polymerase III subunit delta [K02340; EC 2.7.7.7]
F9K07_15940: DNA polymerase III subunit chi [K02339; EC 2.7.7.7]
F9K07_00010: DNA polymerase III subunit beta [K02338; EC 2.7.7.7]
dnaB (F9K07_18125): replicative DNA helicase [K02314; EC 5.6.2.3]
F9K07_12270: DNA primase [K02316; EC 2.7.7.101]
ssb (F9K07_27260): single-stranded DNA-binding protein [K03111]
F9K07_30800: single-stranded DNA-binding protein [K03111]
F9K07_30980: single-stranded DNA-binding protein [K03111]
rnhA (F9K07_16250): ribonuclease HI [K03469; EC 3.1.26.4]
rnhB (F9K07_13175): ribonuclease HII [K03470; EC 3.1.26.4]
polA (F9K07_10295): DNA polymerase I [K02335; EC 2.7.7.7]
ligA (F9K07_14430): NAD-dependent DNA ligase LigA [K01972; EC 6.5.1.2]
